Cardiolipin Biosynthesis CL(a-13:0/i-21:0/a-25:0/i-17:0) (SMP0048256, PW049162)

Organism: Homo sapiens
Category: Disease

Summary
Cardiolipin (CL) is an important component of the inner mitochondrial membrane where it constitutes about 20% of the total lipid composition. It is essential for the optimal function of numerous enzymes that are involved in mitochondrial energy metabolism. (Wikipedia) Cardiolipin biosynthesis occurs mainly in the mitochondria, but there also exists an alternative synthesis route for CDP-diacylglycerol that takes place in the endoplasmic reticulum. This second route may supplement this pathway. All membrane-localized enzymes are coloured dark green in the image. First, dihydroxyacetone phosphate (or glycerone phosphate) from glycolysis is used by the cytosolic enzyme glycerol-3-phosphate dehydrogenase [NAD(+)] to synthesize sn-glycerol 3-phosphate. Second, the mitochondrial outer membrane enzyme glycerol-3-phosphate acyltransferase esterifies an acyl-group to the sn-1 position of sn-glycerol 3-phosphate to form 1-acyl-sn-glycerol 3-phosphate (lysophosphatidic acid or LPA). Third, the enzyme 1-acyl-sn-glycerol-3-phosphate acyltransferase converts LPA into phosphatidic acid (PA or 1,2-diacyl-sn-glycerol 3-phosphate) by esterifying an acyl-group to the sn-2 position of the glycerol backbone. PA is then transferred to the inner mitochondrial membrane to continue cardiolipin synthesis. Fourth, magnesium-dependent phosphatidate cytidylyltransferase catalyzes the conversion of PA into CDP-diacylglycerol. Fifth, CDP-diacylglycerol--glycerol-3-phosphate 3-phosphatidyltransferase synthesizes phosphatidylglycerophosphate (PGP). Sixth, phosphatidylglycerophosphatase and protein-tyrosine phosphatase dephosphorylates PGP to form phosphatidylglycerol (PG). Last, cardiolipin synthase catalyzes the synthesis of cardiolipin by transferring a phosphatidyl group from a second CDP-diacylglycerol to PG. It requires a divalent metal cation cofactor. Newly synthesized cardiolipins undergo remodeling, a process carried out by the enzyme tafazzin. A mutated tafazzin gene disrupts this post-synthetic remodeling and causes Barth syndrome (BTHS), an X-linked human disease (PMID: 16973164). BTHS patients seem to lack acyl specificity and consequently, many potential cardiolipin species can exist (PMID: 16226238).

Steps
1. NADH + Dihydroxyacetone phosphate + Hydrogen Ion => NAD + Glycerol 3-phosphate; catalysed by Glycerol-3-phosphate dehydrogenase [NAD(+)], cytoplasmic (GPD1)
2. Anteisotridecanoyl-CoA + Glycerol 3-phosphate => Coenzyme A + LPA(a-13:0/0:0); catalysed by Glycerol-3-phosphate acyltransferase 1, mitochondrial (GPAM)
3. Isoheneicosanoyl-CoA + LPA(a-13:0/0:0) => Coenzyme A + PA(a-13:0/i-21:0); catalysed by 1-acyl-sn-glycerol-3-phosphate acyltransferase epsilon (AGPAT5)
4. Cytidine triphosphate + PA(a-13:0/i-21:0) => CDP-DG(a-13:0/i-21:0) + Pyrophosphate; catalysed by Phosphatidate cytidylyltransferase 2 (CDS2); EC 2.7.7.41
5. CDP-DG(a-13:0/i-21:0) + Glycerol 3-phosphate => Cytidine monophosphate + PGP(a-13:0/i-21:0); catalysed by CDP-diacylglycerol--glycerol-3-phosphate 3-phosphatidyltransferase, mitochondrial (PGS1); EC 2.7.8.5
6. PGP(a-13:0/i-21:0) + Water => PG(a-13:0/i-21:0) + Phosphate; catalysed by Phosphatidylglycerophosphatase and protein-tyrosine phosphatase 1 (PTPMT1)
7. PG(a-13:0/i-21:0) + CDP-DG(a-25:0/i-17:0) => Cytidine monophosphate + CL(a-13:0/i-21:0/a-25:0/i-17:0); catalysed by Cardiolipin synthase (CRLS1)

Linked pathways
Glycolysis via Dihydroxyacetone phosphate

Proteins
Phosphatidate cytidylyltransferase 2 (CDS2, O95674); Cardiolipin synthase (CRLS1, Q9UJA2); CDP-diacylglycerol--glycerol-3-phosphate 3-phosphatidyltransferase, mitochondrial (PGS1, Q32NB8); Glycerol-3-phosphate acyltransferase 1, mitochondrial (GPAM, Q9HCL2); Glycerol-3-phosphate dehydrogenase [NAD(+)], cytoplasmic (GPD1, P21695); Phosphatidylglycerophosphatase and protein-tyrosine phosphatase 1 (PTPMT1, Q8WUK0); 1-acyl-sn-glycerol-3-phosphate acyltransferase epsilon (AGPAT5, Q9NUQ2)

Metabolites
Anteisotridecanoyl-CoA; CDP-DG(a-13:0/i-21:0); CDP-DG(a-25:0/i-17:0); CL(a-13:0/i-21:0/a-25:0/i-17:0); Coenzyme A; Cytidine monophosphate; Cytidine triphosphate; Dihydroxyacetone phosphate; Glycerol 3-phosphate; Hydrogen Ion; Isoheneicosanoyl-CoA; LPA(a-13:0/0:0); NAD; NADH; PA(a-13:0/i-21:0); PG(a-13:0/i-21:0); PGP(a-13:0/i-21:0); Phosphate; Pyrophosphate; Water

References
PMID 16678169, PMID 21173190, PMID 22409430, PMID 18238778, PMID 16460752, PMID 24549054, PMID 7772607, PMID 14702039, PMID 17974005